SRR9205606.asm1 (Gibbons-Lab/2021_microbiome_course_data): Nicotinate and nicotinamide metabolism
Organism: an organism or community that the file does not name
3 reactions and 3 genes.
The model file names no subsystems; reactions are grouped by the subsystem or pathway that their identifiers have in BiGG, VMH, KEGG or MetaCyc, so a group may be only a fragment of its pathway.

1. L-aspartate oxidase (ASPO2), EC 1.4.1.21
   L-Aspartate + NAD+ => 2 H+ + Iminoaspartate + NADH  (cytosol)
   Genes: k141_61_88 or k141_65_18

2. L-aspartate oxidase (ASPO2y), EC 1.4.1.21
   L-Aspartate + NADP+ => 2 H+ + Iminoaspartate + NADPH  (cytosol)
   Genes: k141_61_88 or k141_65_18

3. NAPRTase (rev) (NAPRT), EC 2.4.2.11
   H+ + Nicotinate + 5-Phospho-alpha-D-ribose 1-diphosphate <=> Nicotinate D-ribonucleotide + Diphosphate  (cytosol)
   Genes: k141_132_13

Genes: k141_61_88, k141_65_18, k141_132_13